blankName (saracardoso/Metabolic_Models): Transport reactions (part 5 of 20)
Organism: Homo sapiens
4034 reactions and 586 genes.

694. MAR05876
   citrulline [cytosol] + leucine [extracellular] + Na+ [extracellular] => citrulline [extracellular] + leucine [cytosol] + Na+ [cytosol]
   Genes: SLC7A6
   Evidence: PMID 14770309, 14770310

695. MAR05981
   citrulline [extracellular] + proline [cytosol] => citrulline [cytosol] + proline [extracellular]
   Genes: SLC7A9 and SLC7A6 and SLC3A1
   Evidence: PMID 14770309, 14770310

696. MAR05881
   citrulline [cytosol] + Na+ [extracellular] + proline [extracellular] => citrulline [extracellular] + Na+ [cytosol] + proline [cytosol]
   Genes: SLC7A6
   Evidence: PMID 14770309, 14770310

697. MAR05983
   citrulline [extracellular] + valine [cytosol] => citrulline [cytosol] + valine [extracellular]
   Genes: SLC7A9 and SLC7A6 and SLC3A1
   Evidence: PMID 14770309, 14770310

698. MAR05891
   citrulline [cytosol] + Na+ [extracellular] + valine [extracellular] => citrulline [extracellular] + Na+ [cytosol] + valine [cytosol]
   Genes: SLC7A6
   Evidence: PMID 14770309, 14770310

699. MAR05984
   citrulline [extracellular] + threonine [cytosol] => citrulline [cytosol] + threonine [extracellular]
   Genes: SLC7A9 and SLC7A6 and SLC3A1
   Evidence: PMID 14770309, 14770310

700. MAR05896
   citrulline [cytosol] + Na+ [extracellular] + threonine [extracellular] => citrulline [extracellular] + Na+ [cytosol] + threonine [cytosol]
   Genes: SLC7A6
   Evidence: PMID 14770309, 14770310

701. MAR05985
   citrulline [extracellular] + homoserine [cytosol] => citrulline [cytosol] + homoserine [extracellular]
   Genes: SLC7A9 and SLC7A6 and SLC3A1
   Evidence: PMID 14770309, 14770310

702. MAR05901
   citrulline [cytosol] + homoserine [extracellular] + Na+ [extracellular] => citrulline [extracellular] + homoserine [cytosol] + Na+ [cytosol]
   Genes: SLC7A6
   Evidence: PMID 14770309, 14770310

703. MAR05986
   citrulline [extracellular] + isoleucine [cytosol] => citrulline [cytosol] + isoleucine [extracellular]
   Genes: SLC7A9 and SLC7A6 and SLC3A1
   Evidence: PMID 14770309, 14770310

704. MAR05906
   citrulline [cytosol] + isoleucine [extracellular] + Na+ [extracellular] => citrulline [extracellular] + isoleucine [cytosol] + Na+ [cytosol]
   Genes: SLC7A6
   Evidence: PMID 14770309, 14770310

705. MAR05092
   isoleucine [cytosol] => isoleucine [extracellular]
   Genes: (SLC7A8 and SLC3A2) or SLC7A2 or SLC7A5 or SLC36A1 or SLC7A1 or SLC43A1 or SLC7A7 or SLC7A3 or SLC43A2
   Evidence: PMID 12930836, 16288981, 911815, 10049700, 10574970, 11389679, 11557028, 11564694, 12824232, 14574404 Closed in the default model.

706. MAR05316
   isoleucine [extracellular] + Na+ [extracellular] => isoleucine [cytosol] + Na+ [cytosol]
   Genes: SLC6A15 or SLC6A19 or SLC6A14
   Evidence: PMID 12930836, 17322374 Closed in the default model.

707. MAR05472
   glycine [cytosol] + isoleucine [extracellular] <=> glycine [extracellular] + isoleucine [cytosol]
   Genes: SLC7A5
   Evidence: PMID 14770309, 14770310

708. MAR05320
   glycine [extracellular] + Na+ [extracellular] => glycine [cytosol] + Na+ [cytosol]
   Genes: SLC38A1 or SLC38A2 or SLC38A4 or SLC6A19 or SLC6A14
   Evidence: PMID 12845534, 10823827, 11452978, 15632147 Closed in the default model.

709. MAR05460
   glycine [cytosol] + serine [extracellular] <=> glycine [extracellular] + serine [cytosol]
   Genes: SLC7A5 or SLC7A10 or SLC3A2
   Evidence: PMID 14770309, 14770310

710. MAR05462
   glycine [cytosol] + tryptophan [extracellular] <=> glycine [extracellular] + tryptophan [cytosol]
   Genes: SLC7A5
   Evidence: PMID 14770309, 14770310

711. MAR05463
   glycine [cytosol] + phenylalanine [extracellular] <=> glycine [extracellular] + phenylalanine [cytosol]
   Genes: SLC7A5
   Evidence: PMID 14770309, 14770310

712. MAR05464
   glycine [cytosol] + tyrosine [extracellular] <=> glycine [extracellular] + tyrosine [cytosol]
   Genes: SLC7A5
   Evidence: PMID 14770309, 14770310

713. MAR05466
   glycine [cytosol] + leucine [extracellular] <=> glycine [extracellular] + leucine [cytosol]
   Genes: SLC7A5
   Evidence: PMID 14770309, 14770310

714. MAR05467
   glycine [cytosol] + proline [extracellular] <=> glycine [extracellular] + proline [cytosol]
   Genes: SLC7A5
   Evidence: PMID 14770309, 14770310

715. MAR05469
   glycine [cytosol] + valine [extracellular] <=> glycine [extracellular] + valine [cytosol]
   Genes: SLC7A5
   Evidence: PMID 14770309, 14770310

716. MAR05470
   glycine [cytosol] + threonine [extracellular] <=> glycine [extracellular] + threonine [cytosol]
   Genes: SLC7A5 or SLC7A10 or SLC3A2
   Evidence: PMID 14770309, 14770310

717. MAR05471
   glycine [cytosol] + homoserine [extracellular] <=> glycine [extracellular] + homoserine [cytosol]
   Genes: SLC7A5
   Evidence: PMID 14770309, 14770310

718. MAR05588
   glutamine [cytosol] + glycine [extracellular] + Na+ [extracellular] => glutamine [extracellular] + glycine [cytosol] + Na+ [cytosol]
   Genes: SLC7A6 or SLC7A5
   Evidence: PMID 14770309, 14770310

719. MAR05493
   glutamine [cytosol] + leucine [extracellular] <=> glutamine [extracellular] + leucine [cytosol]
   Genes: SLC7A5
   Evidence: PMID 14770309, 14770310

720. MAR05494
   glutamine [cytosol] + proline [extracellular] <=> glutamine [extracellular] + proline [cytosol]
   Genes: SLC7A5
   Evidence: PMID 14770309, 14770310

721. MAR05496
   glutamine [cytosol] + valine [extracellular] <=> glutamine [extracellular] + valine [cytosol]
   Genes: SLC7A5
   Evidence: PMID 14770309, 14770310

722. MAR05497
   glutamine [cytosol] + threonine [extracellular] <=> glutamine [extracellular] + threonine [cytosol]
   Genes: SLC7A5 or SLC7A10 or SLC3A2
   Evidence: PMID 14770309, 14770310

723. MAR05498
   glutamine [cytosol] + homoserine [extracellular] <=> glutamine [extracellular] + homoserine [cytosol]
   Genes: SLC7A5
   Evidence: PMID 14770309, 14770310

724. MAR05499
   glutamine [cytosol] + isoleucine [extracellular] <=> glutamine [extracellular] + isoleucine [cytosol]
   Genes: SLC7A5
   Evidence: PMID 14770309, 14770310

725. MAR05617
   glutamine [extracellular] + glycine [cytosol] + Na+ [extracellular] => glutamine [cytosol] + glycine [extracellular] + Na+ [cytosol]
   Genes: SLC7A6 or SLC7A5
   Evidence: PMID 14770309, 14770310

726. MAR05634
   glutamine [cytosol] + Na+ [extracellular] + serine [extracellular] => glutamine [extracellular] + Na+ [cytosol] + serine [cytosol]
   Genes: SLC7A6 or SLC1A5
   Evidence: PMID 14770309, 14770310

727. MAR05619
   glutamine [extracellular] + Na+ [extracellular] + serine [cytosol] => glutamine [cytosol] + Na+ [cytosol] + serine [extracellular]
   Genes: SLC7A6 or SLC1A5
   Evidence: PMID 14770309, 14770310

728. MAR05649
   glutamine [cytosol] + methionine [extracellular] + Na+ [extracellular] => glutamine [extracellular] + methionine [cytosol] + Na+ [cytosol]
   Genes: SLC7A6 or SLC7A5
   Evidence: PMID 14770309, 14770310

729. MAR05620
   glutamine [extracellular] + methionine [cytosol] + Na+ [extracellular] => glutamine [cytosol] + methionine [extracellular] + Na+ [cytosol]
   Genes: SLC7A6 or SLC7A5
   Evidence: PMID 14770309, 14770310

730. MAR05664
   glutamine [cytosol] + Na+ [extracellular] + tryptophan [extracellular] => glutamine [extracellular] + Na+ [cytosol] + tryptophan [cytosol]
   Genes: SLC7A6 or SLC7A5
   Evidence: PMID 14770309, 14770310

731. MAR05621
   glutamine [extracellular] + Na+ [extracellular] + tryptophan [cytosol] => glutamine [cytosol] + Na+ [cytosol] + tryptophan [extracellular]
   Genes: SLC7A6 or SLC7A5
   Evidence: PMID 14770309, 14770310

732. MAR05679
   glutamine [cytosol] + Na+ [extracellular] + phenylalanine [extracellular] => glutamine [extracellular] + Na+ [cytosol] + phenylalanine [cytosol]
   Genes: SLC7A6
   Evidence: PMID 14770309, 14770310

733. MAR05622
   glutamine [extracellular] + Na+ [extracellular] + phenylalanine [cytosol] => glutamine [cytosol] + Na+ [cytosol] + phenylalanine [extracellular]
   Genes: SLC7A6 or SLC7A5
   Evidence: PMID 14770309, 14770310

734. MAR05694
   glutamine [cytosol] + Na+ [extracellular] + tyrosine [extracellular] => glutamine [extracellular] + Na+ [cytosol] + tyrosine [cytosol]
   Genes: SLC7A6
   Evidence: PMID 14770309, 14770310

735. MAR05623
   glutamine [extracellular] + Na+ [extracellular] + tyrosine [cytosol] => glutamine [cytosol] + Na+ [cytosol] + tyrosine [extracellular]
   Genes: SLC7A6 or SLC7A5
   Evidence: PMID 14770309, 14770310

736. MAR05709
   cysteine [extracellular] + glutamine [cytosol] + Na+ [extracellular] => cysteine [cytosol] + glutamine [extracellular] + Na+ [cytosol]
   Genes: SLC7A6 or SLC1A5 or SLC1A4
   Evidence: PMID 14770309, 14770310

737. MAR05553
   cysteine [cytosol] + valine [extracellular] <=> cysteine [extracellular] + valine [cytosol]
   Genes: SLC7A5
   Evidence: PMID 14770309, 14770310

738. MAR05554
   cysteine [cytosol] + threonine [extracellular] <=> cysteine [extracellular] + threonine [cytosol]
   Genes: SLC7A5
   Evidence: PMID 14770309, 14770310

739. MAR05555
   cysteine [cytosol] + homoserine [extracellular] <=> cysteine [extracellular] + homoserine [cytosol]
   Genes: SLC7A5
   Evidence: PMID 14770309, 14770310

740. MAR05556
   cysteine [cytosol] + isoleucine [extracellular] <=> cysteine [extracellular] + isoleucine [cytosol]
   Genes: SLC7A5
   Evidence: PMID 14770309, 14770310

741. MAR05707
   cysteine [extracellular] + glycine [cytosol] + Na+ [extracellular] => cysteine [cytosol] + glycine [extracellular] + Na+ [cytosol]
   Genes: SLC7A6
   Evidence: PMID 14770309, 14770310

742. MAR05594
   cysteine [cytosol] + glycine [extracellular] + Na+ [extracellular] => cysteine [extracellular] + glycine [cytosol] + Na+ [cytosol]
   Genes: SLC7A6 or SLC7A5
   Evidence: PMID 14770309, 14770310

743. MAR05710
   cysteine [extracellular] + Na+ [extracellular] + serine [cytosol] => cysteine [cytosol] + Na+ [cytosol] + serine [extracellular]
   Genes: SLC7A6 or SLC1A5 or SLC1A4
   Evidence: PMID 14770309, 14770310

744. MAR05624
   cysteine [cytosol] + glutamine [extracellular] + Na+ [extracellular] => cysteine [extracellular] + glutamine [cytosol] + Na+ [cytosol]
   Genes: SLC7A6 or SLC1A5
   Evidence: PMID 14770309, 14770310

745. MAR05711
   cysteine [extracellular] + methionine [cytosol] + Na+ [extracellular] => cysteine [cytosol] + methionine [extracellular] + Na+ [cytosol]
   Genes: SLC7A6
   Evidence: PMID 14770309, 14770310

746. MAR05639
   cysteine [cytosol] + Na+ [extracellular] + serine [extracellular] => cysteine [extracellular] + Na+ [cytosol] + serine [cytosol]
   Genes: SLC7A6 or SLC1A5 or SLC1A4
   Evidence: PMID 14770309, 14770310

747. MAR05712
   cysteine [extracellular] + Na+ [extracellular] + tryptophan [cytosol] => cysteine [cytosol] + Na+ [cytosol] + tryptophan [extracellular]
   Genes: SLC7A6
   Evidence: PMID 14770309, 14770310

748. MAR05654
   cysteine [cytosol] + methionine [extracellular] + Na+ [extracellular] => cysteine [extracellular] + methionine [cytosol] + Na+ [cytosol]
   Genes: SLC7A6 or SLC7A5
   Evidence: PMID 14770309, 14770310

749. MAR05713
   cysteine [extracellular] + Na+ [extracellular] + phenylalanine [cytosol] => cysteine [cytosol] + Na+ [cytosol] + phenylalanine [extracellular]
   Genes: SLC7A6
   Evidence: PMID 14770309, 14770310

750. MAR05669
   cysteine [cytosol] + Na+ [extracellular] + tryptophan [extracellular] => cysteine [extracellular] + Na+ [cytosol] + tryptophan [cytosol]
   Genes: SLC7A6 or SLC7A5
   Evidence: PMID 14770309, 14770310

751. MAR05714
   cysteine [extracellular] + Na+ [extracellular] + tyrosine [cytosol] => cysteine [cytosol] + Na+ [cytosol] + tyrosine [extracellular]
   Genes: SLC7A6
   Evidence: PMID 14770309, 14770310

752. MAR05684
   cysteine [cytosol] + Na+ [extracellular] + phenylalanine [extracellular] => cysteine [extracellular] + Na+ [cytosol] + phenylalanine [cytosol]
   Genes: SLC7A6
   Evidence: PMID 14770309, 14770310

753. MAR05715
   cysteine [extracellular] + leucine [cytosol] + Na+ [extracellular] => cysteine [cytosol] + leucine [extracellular] + Na+ [cytosol]
   Genes: SLC7A6
   Evidence: PMID 14770309, 14770310

754. MAR05699
   cysteine [cytosol] + Na+ [extracellular] + tyrosine [extracellular] => cysteine [extracellular] + Na+ [cytosol] + tyrosine [cytosol]
   Genes: SLC7A6
   Evidence: PMID 14770309, 14770310

755. MAR05716
   cysteine [extracellular] + Na+ [extracellular] + proline [cytosol] => cysteine [cytosol] + Na+ [cytosol] + proline [extracellular]
   Genes: SLC7A6
   Evidence: PMID 14770309, 14770310

756. MAR05730
   cysteine [cytosol] + leucine [extracellular] + Na+ [extracellular] => cysteine [extracellular] + leucine [cytosol] + Na+ [cytosol]
   Genes: SLC7A6
   Evidence: PMID 14770309, 14770310

757. MAR05718
   cysteine [extracellular] + Na+ [extracellular] + valine [cytosol] => cysteine [cytosol] + Na+ [cytosol] + valine [extracellular]
   Genes: SLC7A6
   Evidence: PMID 14770309, 14770310

758. MAR05745
   cysteine [cytosol] + Na+ [extracellular] + proline [extracellular] => cysteine [extracellular] + Na+ [cytosol] + proline [cytosol]
   Genes: SLC7A6
   Evidence: PMID 14770309, 14770310

759. MAR05719
   cysteine [extracellular] + Na+ [extracellular] + threonine [cytosol] => cysteine [cytosol] + Na+ [cytosol] + threonine [extracellular]
   Genes: SLC7A6 or SLC1A5 or SLC1A4 or SLC7A11
   Evidence: PMID 14770309, 14770310 Closed in the default model.

760. MAR05775
   cysteine [cytosol] + Na+ [extracellular] + valine [extracellular] => cysteine [extracellular] + Na+ [cytosol] + valine [cytosol]
   Genes: SLC7A6
   Evidence: PMID 14770309, 14770310

761. MAR05720
   cysteine [extracellular] + homoserine [cytosol] + Na+ [extracellular] => cysteine [cytosol] + homoserine [extracellular] + Na+ [cytosol]
   Genes: SLC7A6
   Evidence: PMID 14770309, 14770310

762. MAR05790
   cysteine [cytosol] + Na+ [extracellular] + threonine [extracellular] => cysteine [extracellular] + Na+ [cytosol] + threonine [cytosol]
   Genes: SLC7A6 or SLC1A5 or SLC1A4
   Evidence: PMID 14770309, 14770310

763. MAR05721
   cysteine [extracellular] + isoleucine [cytosol] + Na+ [extracellular] => cysteine [cytosol] + isoleucine [extracellular] + Na+ [cytosol]
   Genes: SLC7A6
   Evidence: PMID 14770309, 14770310

764. MAR05805
   cysteine [cytosol] + homoserine [extracellular] + Na+ [extracellular] => cysteine [extracellular] + homoserine [cytosol] + Na+ [cytosol]
   Genes: SLC7A6
   Evidence: PMID 14770309, 14770310

765. MAR05867
   cysteine [extracellular] + lysine [cytosol] + Na+ [extracellular] => cysteine [cytosol] + lysine [extracellular] + Na+ [cytosol]
   Genes: SLC7A6
   Evidence: PMID 14770309, 14770310

766. MAR05820
   cysteine [cytosol] + isoleucine [extracellular] + Na+ [extracellular] => cysteine [extracellular] + isoleucine [cytosol] + Na+ [cytosol]
   Genes: SLC7A6
   Evidence: PMID 14770309, 14770310

767. MAR05869
   cysteine [extracellular] + Na+ [extracellular] + ornithine [cytosol] => cysteine [cytosol] + Na+ [cytosol] + ornithine [extracellular]
   Genes: SLC7A6
   Evidence: PMID 14770309, 14770310

768. MAR05915
   cysteine [cytosol] + lysine [extracellular] => cysteine [extracellular] + lysine [cytosol]
   Genes: SLC7A9 and SLC7A6 and SLC3A1
   Evidence: PMID 14770309, 14770310

769. MAR05870
   cysteine [extracellular] + histidine [cytosol] + Na+ [extracellular] => cysteine [cytosol] + histidine [extracellular] + Na+ [cytosol]
   Genes: SLC7A6
   Evidence: PMID 14770309, 14770310

770. MAR05947
   cysteine [cytosol] + ornithine [extracellular] => cysteine [extracellular] + ornithine [cytosol]
   Genes: SLC7A9 and SLC7A6 and SLC3A1
   Evidence: PMID 14770309, 14770310

771. MAR06377
   cysteine [extracellular] + Na+ [extracellular] => cysteine [cytosol] + Na+ [cytosol]
   Genes: SLC6A15 or SLC1A5 or SLC1A4 or SLC38A4 or SLC6A19 or SLC6A14
   Evidence: PMID 12845534, 10823827, 11452978, 15632147 Closed in the default model.

772. MAR05963
   cysteine [cytosol] + histidine [extracellular] => cysteine [extracellular] + histidine [cytosol]
   Genes: SLC7A9 and SLC7A6 and SLC3A1
   Evidence: PMID 14770309, 14770310

773. MAR09599
   chloride [extracellular] + cysteine [extracellular] + 2 Na+ [extracellular] => chloride [cytosol] + cysteine [cytosol] + 2 Na+ [cytosol]
   Genes: SLC6A9 or SLC6A14 Closed in the default model.

774. MAR05121
   cysteine [cytosol] => cysteine [mitochondria]
   Evidence: PMID 911815, 12930836, 16288981

775. Transport of L-Cysteine with Symport of Sodium And Antiport of Proton by Snat5 Transporter
   cysteine [extracellular] + H+ [cytosol] + Na+ [extracellular] <=> cysteine [cytosol] + H+ [extracellular] + Na+ [cytosol]
   Genes: SLC38A5
   Evidence: PMID 12845534, 4652039, 18195088

776. Cysteine Transport by B0At3
   chloride [extracellular] + cysteine [extracellular] + Na+ [extracellular] => chloride [cytosol] + cysteine [cytosol] + Na+ [cytosol]
   Genes: CLTRN and SLC6A18 Closed in the default model.

777. MAR05070
   histidine [cytosol] => histidine [extracellular]
   Genes: (SLC7A8 and SLC3A2) or SLC7A2 or SLC7A5 or SLC36A1 or SLC7A1 or SLC43A1 or SLC7A7 or SLC7A3 or SLC43A2
   Evidence: PMID 14770310, 11004451, 15465786, 16082501, 17466261, 7718542, 10049700, 10072483, 10391915, 10574970, 11311135, 11389679, 11557028, 11564694, 11742812, 11827462, 12117417, 12824232, 14574404, 7690540, 9751058, 9759917, 12883891, 16288981, 1904693, 4424190, 6432599, 9868191 Closed in the default model.

778. MAR05333
   histidine [extracellular] + Na+ [extracellular] => histidine [cytosol] + Na+ [cytosol]
   Genes: SLC38A2 or SLC38A4 or SLC6A14
   Evidence: PMID 10823827, 12845534 Closed in the default model.

779. MAR05580
   histidine [cytosol] + lysine [extracellular] <=> histidine [extracellular] + lysine [cytosol]
   Genes: SLC7A6 or SLC7A5
   Evidence: PMID 14770309, 14770310

780. MAR05335
   H+ [cytosol] + histidine [extracellular] + 2 Na+ [extracellular] => H+ [extracellular] + histidine [cytosol] + 2 Na+ [cytosol]
   Genes: SLC38A3 Closed in the default model.

781. MAR05585
   histidine [cytosol] + ornithine [extracellular] <=> histidine [extracellular] + ornithine [cytosol]
   Genes: SLC7A6 or SLC7A5
   Evidence: PMID 14770309, 14770310

782. MAR05955
   glycine [cytosol] + histidine [extracellular] => glycine [extracellular] + histidine [cytosol]
   Genes: SLC7A9 and SLC7A6 and SLC3A1
   Evidence: PMID 14770309, 14770310

783. MAR05589
   glycine [extracellular] + Na+ [extracellular] + serine [cytosol] => glycine [cytosol] + Na+ [cytosol] + serine [extracellular]
   Genes: SLC7A6 or SLC7A5
   Evidence: PMID 14770309, 14770310

784. MAR05632
   glycine [cytosol] + Na+ [extracellular] + serine [extracellular] => glycine [extracellular] + Na+ [cytosol] + serine [cytosol]
   Genes: SLC7A6 or SLC7A5
   Evidence: PMID 14770309, 14770310

785. MAR05590
   glycine [extracellular] + methionine [cytosol] + Na+ [extracellular] => glycine [cytosol] + methionine [extracellular] + Na+ [cytosol]
   Genes: SLC7A6 or SLC7A5
   Evidence: PMID 14770309, 14770310

786. MAR05647
   glycine [cytosol] + methionine [extracellular] + Na+ [extracellular] => glycine [extracellular] + methionine [cytosol] + Na+ [cytosol]
   Genes: SLC7A6 or SLC7A5
   Evidence: PMID 14770309, 14770310

787. MAR05591
   glycine [extracellular] + Na+ [extracellular] + tryptophan [cytosol] => glycine [cytosol] + Na+ [cytosol] + tryptophan [extracellular]
   Genes: SLC7A6 or SLC7A5
   Evidence: PMID 14770309, 14770310

788. MAR05662
   glycine [cytosol] + Na+ [extracellular] + tryptophan [extracellular] => glycine [extracellular] + Na+ [cytosol] + tryptophan [cytosol]
   Genes: SLC7A6 or SLC7A5
   Evidence: PMID 14770309, 14770310

789. MAR05592
   glycine [extracellular] + Na+ [extracellular] + phenylalanine [cytosol] => glycine [cytosol] + Na+ [cytosol] + phenylalanine [extracellular]
   Genes: SLC7A6 or SLC7A5
   Evidence: PMID 14770309, 14770310

790. MAR05677
   glycine [cytosol] + Na+ [extracellular] + phenylalanine [extracellular] => glycine [extracellular] + Na+ [cytosol] + phenylalanine [cytosol]
   Genes: SLC7A6
   Evidence: PMID 14770309, 14770310

791. MAR05593
   glycine [extracellular] + Na+ [extracellular] + tyrosine [cytosol] => glycine [cytosol] + Na+ [cytosol] + tyrosine [extracellular]
   Genes: SLC7A6 or SLC7A5
   Evidence: PMID 14770309, 14770310

792. MAR05692
   glycine [cytosol] + Na+ [extracellular] + tyrosine [extracellular] => glycine [extracellular] + Na+ [cytosol] + tyrosine [cytosol]
   Genes: SLC7A6
   Evidence: PMID 14770309, 14770310

793. MAR05595
   glycine [extracellular] + leucine [cytosol] + Na+ [extracellular] => glycine [cytosol] + leucine [extracellular] + Na+ [cytosol]
   Genes: SLC7A6 or SLC7A5
   Evidence: PMID 14770309, 14770310

794. MAR05722
   glycine [cytosol] + leucine [extracellular] + Na+ [extracellular] => glycine [extracellular] + leucine [cytosol] + Na+ [cytosol]
   Genes: SLC7A6
   Evidence: PMID 14770309, 14770310

795. MAR05596
   glycine [extracellular] + Na+ [extracellular] + proline [cytosol] => glycine [cytosol] + Na+ [cytosol] + proline [extracellular]
   Genes: SLC7A6 or SLC7A5
   Evidence: PMID 14770309, 14770310

796. MAR05737
   glycine [cytosol] + Na+ [extracellular] + proline [extracellular] => glycine [extracellular] + Na+ [cytosol] + proline [cytosol]
   Genes: SLC7A6
   Evidence: PMID 14770309, 14770310

797. MAR05598
   glycine [extracellular] + Na+ [extracellular] + valine [cytosol] => glycine [cytosol] + Na+ [cytosol] + valine [extracellular]
   Genes: SLC7A6 or SLC7A5
   Evidence: PMID 14770309, 14770310

798. MAR05767
   glycine [cytosol] + Na+ [extracellular] + valine [extracellular] => glycine [extracellular] + Na+ [cytosol] + valine [cytosol]
   Genes: SLC7A6
   Evidence: PMID 14770309, 14770310

799. MAR05599
   glycine [extracellular] + Na+ [extracellular] + threonine [cytosol] => glycine [cytosol] + Na+ [cytosol] + threonine [extracellular]
   Genes: SLC7A6 or SLC7A5
   Evidence: PMID 14770309, 14770310

800. MAR05782
   glycine [cytosol] + Na+ [extracellular] + threonine [extracellular] => glycine [extracellular] + Na+ [cytosol] + threonine [cytosol]
   Genes: SLC7A6
   Evidence: PMID 14770309, 14770310

801. MAR05600
   glycine [extracellular] + homoserine [cytosol] + Na+ [extracellular] => glycine [cytosol] + homoserine [extracellular] + Na+ [cytosol]
   Genes: SLC7A6 or SLC7A5
   Evidence: PMID 14770309, 14770310

802. MAR05797
   glycine [cytosol] + homoserine [extracellular] + Na+ [extracellular] => glycine [extracellular] + homoserine [cytosol] + Na+ [cytosol]
   Genes: SLC7A6
   Evidence: PMID 14770309, 14770310

803. MAR05601
   glycine [extracellular] + isoleucine [cytosol] + Na+ [extracellular] => glycine [cytosol] + isoleucine [extracellular] + Na+ [cytosol]
   Genes: SLC7A6 or SLC7A5
   Evidence: PMID 14770309, 14770310

804. MAR05812
   glycine [cytosol] + isoleucine [extracellular] + Na+ [extracellular] => glycine [extracellular] + isoleucine [cytosol] + Na+ [cytosol]
   Genes: SLC7A6
   Evidence: PMID 14770309, 14770310

805. MAR05827
   glycine [extracellular] + lysine [cytosol] + Na+ [extracellular] => glycine [cytosol] + lysine [extracellular] + Na+ [cytosol]
   Genes: SLC7A6
   Evidence: PMID 14770309, 14770310

806. MAR05907
   glycine [cytosol] + lysine [extracellular] => glycine [extracellular] + lysine [cytosol]
   Genes: SLC7A9 and SLC7A6 and SLC3A1
   Evidence: PMID 14770309, 14770310

807. MAR05829
   glycine [extracellular] + Na+ [extracellular] + ornithine [cytosol] => glycine [cytosol] + Na+ [cytosol] + ornithine [extracellular]
   Genes: SLC7A6
   Evidence: PMID 14770309, 14770310

808. MAR05939
   glycine [cytosol] + ornithine [extracellular] => glycine [extracellular] + ornithine [cytosol]
   Genes: SLC7A9 and SLC7A6 and SLC3A1
   Evidence: PMID 14770309, 14770310

809. MAR05830
   glycine [extracellular] + histidine [cytosol] + Na+ [extracellular] => glycine [cytosol] + histidine [extracellular] + Na+ [cytosol]
   Genes: SLC7A6
   Evidence: PMID 14770309, 14770310

810. MAR07737
   ATP [cytosol] + 3 glycine [cytosol] + H2O [cytosol] => ADP [cytosol] + 3 glycine [extracellular] + H+ [cytosol] + Pi [cytosol]
   Genes: SLC32A1 Closed in the default model.

811. MAR06371
   glycine [extracellular] + H+ [extracellular] => glycine [cytosol] + H+ [cytosol]
   Genes: SLC36A1 or SLC36A4 or SLC36A3 or SLC36A2
   Evidence: PMID 12748860

812. MAR05124
   glycine [cytosol] <=> glycine [mitochondria]
   Genes: SLC25A38
   Evidence: PMID 27476175

813. MAR03848
   glycine [cytosol] <=> glycine [peroxisome]

814. Transport of Glycine   via Proton Symport, Reversible, Lysosomal, EC 2.7.1.31
   glycine [lysosome] + H+ [lysosome] <=> glycine [cytosol] + H+ [cytosol]
   Genes: SLC36A1
   Evidence: PMID 11390972, 11959859

815. Secretion of Glycine  via Secretory Vesicle (ATP Driven)
   ATP [cytosol] + glycine [cytosol] + H2O [cytosol] => ADP [cytosol] + glycine [extracellular] + H+ [cytosol] + Pi [cytosol]
   Genes: SLC32A1
   Evidence: PMID 12750892, 15383652 Closed in the default model.

816. MAR07644
   D-alanine [cytosol] + glycine [extracellular] => D-alanine [extracellular] + glycine [cytosol]
   Genes: SLC7A10 and SLC3A2 Closed in the default model.

817. MAR07645
   D-alanine [extracellular] + H+ [extracellular] => D-alanine [cytosol] + H+ [cytosol]
   Genes: SLC36A1

818. MAR07643
   D-alanine [cytosol] + glutamine [extracellular] => D-alanine [extracellular] + glutamine [cytosol]
   Genes: SLC7A10 and SLC3A2 Closed in the default model.

819. MAR09190
   D-alanine [extracellular] => D-alanine [cytosol]
   Genes: SLC7A10 and SLC3A2 Closed in the default model.

820. MAR07646
   D-alanine [cytosol] => D-alanine [peroxisome]
   Genes: SLC36A1

821. MAR05724
   glutamine [cytosol] + leucine [extracellular] + Na+ [extracellular] => glutamine [extracellular] + leucine [cytosol] + Na+ [cytosol]
   Genes: SLC7A6
   Evidence: PMID 14770309, 14770310

822. MAR05625
   glutamine [extracellular] + leucine [cytosol] + Na+ [extracellular] => glutamine [cytosol] + leucine [extracellular] + Na+ [cytosol]
   Genes: SLC7A6 or SLC7A5
   Evidence: PMID 14770309, 14770310

823. MAR05739
   glutamine [cytosol] + Na+ [extracellular] + proline [extracellular] => glutamine [extracellular] + Na+ [cytosol] + proline [cytosol]
   Genes: SLC7A6
   Evidence: PMID 14770309, 14770310

824. MAR05626
   glutamine [extracellular] + Na+ [extracellular] + proline [cytosol] => glutamine [cytosol] + Na+ [cytosol] + proline [extracellular]
   Genes: SLC7A6 or SLC7A5
   Evidence: PMID 14770309, 14770310

825. MAR05769
   glutamine [cytosol] + Na+ [extracellular] + valine [extracellular] => glutamine [extracellular] + Na+ [cytosol] + valine [cytosol]
   Genes: SLC7A6
   Evidence: PMID 14770309, 14770310

826. MAR05628
   glutamine [extracellular] + Na+ [extracellular] + valine [cytosol] => glutamine [cytosol] + Na+ [cytosol] + valine [extracellular]
   Genes: SLC7A6 or SLC7A5
   Evidence: PMID 14770309, 14770310

827. MAR05784
   glutamine [cytosol] + Na+ [extracellular] + threonine [extracellular] => glutamine [extracellular] + Na+ [cytosol] + threonine [cytosol]
   Genes: SLC7A6 or SLC1A5
   Evidence: PMID 14770309, 14770310

828. MAR05629
   glutamine [extracellular] + Na+ [extracellular] + threonine [cytosol] => glutamine [cytosol] + Na+ [cytosol] + threonine [extracellular]
   Genes: SLC7A6 or SLC1A5
   Evidence: PMID 14770309, 14770310

829. MAR05799
   glutamine [cytosol] + homoserine [extracellular] + Na+ [extracellular] => glutamine [extracellular] + homoserine [cytosol] + Na+ [cytosol]
   Genes: SLC7A6
   Evidence: PMID 14770309, 14770310

830. MAR05630
   glutamine [extracellular] + homoserine [cytosol] + Na+ [extracellular] => glutamine [cytosol] + homoserine [extracellular] + Na+ [cytosol]
   Genes: SLC7A6 or SLC7A5
   Evidence: PMID 14770309, 14770310

831. MAR05814
   glutamine [cytosol] + isoleucine [extracellular] + Na+ [extracellular] => glutamine [extracellular] + isoleucine [cytosol] + Na+ [cytosol]
   Genes: SLC7A6
   Evidence: PMID 14770309, 14770310

832. MAR05631
   glutamine [extracellular] + isoleucine [cytosol] + Na+ [extracellular] => glutamine [cytosol] + isoleucine [extracellular] + Na+ [cytosol]
   Genes: SLC7A6 or SLC7A5
   Evidence: PMID 14770309, 14770310

833. MAR05909
   glutamine [cytosol] + lysine [extracellular] => glutamine [extracellular] + lysine [cytosol]
   Genes: SLC7A9 and SLC7A6 and SLC3A1
   Evidence: PMID 14770309, 14770310

834. MAR05837
   glutamine [extracellular] + lysine [cytosol] + Na+ [extracellular] => glutamine [cytosol] + lysine [extracellular] + Na+ [cytosol]
   Genes: SLC7A6
   Evidence: PMID 14770309, 14770310

835. MAR05941
   glutamine [cytosol] + ornithine [extracellular] => glutamine [extracellular] + ornithine [cytosol]
   Genes: SLC7A9 and SLC7A6 and SLC3A1
   Evidence: PMID 14770309, 14770310

836. MAR05839
   glutamine [extracellular] + Na+ [extracellular] + ornithine [cytosol] => glutamine [cytosol] + Na+ [cytosol] + ornithine [extracellular]
   Genes: SLC7A6
   Evidence: PMID 14770309, 14770310

837. MAR05957
   glutamine [cytosol] + histidine [extracellular] => glutamine [extracellular] + histidine [cytosol]
   Genes: SLC7A9 and SLC7A6 and SLC3A1
   Evidence: PMID 14770309, 14770310

838. MAR05840
   glutamine [extracellular] + histidine [cytosol] + Na+ [extracellular] => glutamine [cytosol] + histidine [extracellular] + Na+ [cytosol]
   Genes: SLC7A6
   Evidence: PMID 14770309, 14770310

839. MAR05101
   glutamine [cytosol] + H+ [inner mitochondria] => glutamine [mitochondria] + H+ [mitochondria]
   Evidence: PMID 11004451, 2015813 Closed in the default model.

840. MAR05102
   glutamine [mitochondria] + H+ [inner mitochondria] => glutamine [cytosol] + H+ [mitochondria] Closed in the default model.

841. L-Glutamine Transport via Electroneutral Transporter
   glutamine [cytosol] => glutamine [mitochondria]

842. MAR05958
   histidine [extracellular] + serine [cytosol] => histidine [cytosol] + serine [extracellular]
   Genes: SLC7A9 and SLC7A6 and SLC3A1
   Evidence: PMID 14770309, 14770310

843. MAR05845
   histidine [cytosol] + Na+ [extracellular] + serine [extracellular] => histidine [extracellular] + Na+ [cytosol] + serine [cytosol]
   Genes: SLC7A6
   Evidence: PMID 14770309, 14770310

844. MAR05959
   histidine [extracellular] + methionine [cytosol] => histidine [cytosol] + methionine [extracellular]
   Genes: SLC7A9 and SLC7A6 and SLC3A1
   Evidence: PMID 14770309, 14770310

845. MAR05850
   histidine [cytosol] + methionine [extracellular] + Na+ [extracellular] => histidine [extracellular] + methionine [cytosol] + Na+ [cytosol]
   Genes: SLC7A6
   Evidence: PMID 14770309, 14770310

846. MAR05960
   histidine [extracellular] + tryptophan [cytosol] => histidine [cytosol] + tryptophan [extracellular]
   Genes: SLC7A9 and SLC7A6 and SLC3A1
   Evidence: PMID 14770309, 14770310

847. MAR05855
   histidine [cytosol] + Na+ [extracellular] + tryptophan [extracellular] => histidine [extracellular] + Na+ [cytosol] + tryptophan [cytosol]
   Genes: SLC7A6
   Evidence: PMID 14770309, 14770310

848. MAR05961
   histidine [extracellular] + phenylalanine [cytosol] => histidine [cytosol] + phenylalanine [extracellular]
   Genes: SLC7A9 and SLC7A6 and SLC3A1
   Evidence: PMID 14770309, 14770310

849. MAR05860
   histidine [cytosol] + Na+ [extracellular] + phenylalanine [extracellular] => histidine [extracellular] + Na+ [cytosol] + phenylalanine [cytosol]
   Genes: SLC7A6
   Evidence: PMID 14770309, 14770310

850. MAR05962
   histidine [extracellular] + tyrosine [cytosol] => histidine [cytosol] + tyrosine [extracellular]
   Genes: SLC7A9 and SLC7A6 and SLC3A1
   Evidence: PMID 14770309, 14770310

851. MAR05865
   histidine [cytosol] + Na+ [extracellular] + tyrosine [extracellular] => histidine [extracellular] + Na+ [cytosol] + tyrosine [cytosol]
   Genes: SLC7A6
   Evidence: PMID 14770309, 14770310

852. MAR05964
   histidine [extracellular] + leucine [cytosol] => histidine [cytosol] + leucine [extracellular]
   Genes: SLC7A9 and SLC7A6 and SLC3A1
   Evidence: PMID 14770309, 14770310

853. MAR05875
   histidine [cytosol] + leucine [extracellular] + Na+ [extracellular] => histidine [extracellular] + leucine [cytosol] + Na+ [cytosol]
   Genes: SLC7A6
   Evidence: PMID 14770309, 14770310

854. MAR05965
   histidine [extracellular] + proline [cytosol] => histidine [cytosol] + proline [extracellular]
   Genes: SLC7A9 and SLC7A6 and SLC3A1
   Evidence: PMID 14770309, 14770310

855. MAR05880
   histidine [cytosol] + Na+ [extracellular] + proline [extracellular] => histidine [extracellular] + Na+ [cytosol] + proline [cytosol]
   Genes: SLC7A6
   Evidence: PMID 14770309, 14770310

856. MAR05967
   histidine [extracellular] + valine [cytosol] => histidine [cytosol] + valine [extracellular]
   Genes: SLC7A9 and SLC7A6 and SLC3A1
   Evidence: PMID 14770309, 14770310

857. MAR05890
   histidine [cytosol] + Na+ [extracellular] + valine [extracellular] => histidine [extracellular] + Na+ [cytosol] + valine [cytosol]
   Genes: SLC7A6
   Evidence: PMID 14770309, 14770310

858. MAR05968
   histidine [extracellular] + threonine [cytosol] => histidine [cytosol] + threonine [extracellular]
   Genes: SLC7A9 and SLC7A6 and SLC3A1
   Evidence: PMID 14770309, 14770310

859. MAR05895
   histidine [cytosol] + Na+ [extracellular] + threonine [extracellular] => histidine [extracellular] + Na+ [cytosol] + threonine [cytosol]
   Genes: SLC7A6
   Evidence: PMID 14770309, 14770310

860. MAR05969
   histidine [extracellular] + homoserine [cytosol] => histidine [cytosol] + homoserine [extracellular]
   Genes: SLC7A9 and SLC7A6 and SLC3A1
   Evidence: PMID 14770309, 14770310

861. MAR05900
   histidine [cytosol] + homoserine [extracellular] + Na+ [extracellular] => histidine [extracellular] + homoserine [cytosol] + Na+ [cytosol]
   Genes: SLC7A6
   Evidence: PMID 14770309, 14770310

862. MAR05970
   histidine [extracellular] + isoleucine [cytosol] => histidine [cytosol] + isoleucine [extracellular]
   Genes: SLC7A9 and SLC7A6 and SLC3A1
   Evidence: PMID 14770309, 14770310

863. MAR05905
   histidine [cytosol] + isoleucine [extracellular] + Na+ [extracellular] => histidine [extracellular] + isoleucine [cytosol] + Na+ [cytosol]
   Genes: SLC7A6
   Evidence: PMID 14770309, 14770310

864. MAR06384
   H+ [cytosol] + histidine [extracellular] + Na+ [extracellular] => H+ [extracellular] + histidine [cytosol] + Na+ [cytosol]
   Genes: SLC38A5 or SLC38A2 or SLC6A14
   Evidence: PMID 12845534 Closed in the default model.

865. MAR06303
   H+ [cytosol] + histidine [cytosol] + lysine [mitochondria] => H+ [mitochondria] + histidine [mitochondria] + lysine [cytosol]
   Genes: SLC25A2
   Evidence: PMID 14598172 Closed in the default model.

866. MAR06304
   histidine [mitochondria] + lysine [cytosol] + H+ [inner mitochondria] => H+ [mitochondria] + histidine [cytosol] + lysine [mitochondria]
   Genes: SLC25A2
   Evidence: PMID 14598172 Closed in the default model.

867. MAR06313
   H+ [cytosol] + histidine [cytosol] + ornithine [mitochondria] => H+ [mitochondria] + histidine [mitochondria] + ornithine [cytosol]
   Genes: SLC25A15 or SLC25A2
   Evidence: PMID 14598172

868. MAR06314
   histidine [mitochondria] + ornithine [cytosol] + H+ [inner mitochondria] => H+ [mitochondria] + histidine [cytosol] + ornithine [mitochondria]
   Genes: SLC25A15 or SLC25A2
   Evidence: PMID 14598172

869. MAR06316
   citrulline [mitochondria] + histidine [cytosol] + H+ [inner mitochondria] => citrulline [cytosol] + H+ [mitochondria] + histidine [mitochondria]
   Genes: SLC25A2
   Evidence: PMID 14598172 Closed in the default model.

870. MAR06305
   citrulline [cytosol] + H+ [cytosol] + lysine [mitochondria] => citrulline [mitochondria] + H+ [mitochondria] + lysine [cytosol]
   Genes: SLC25A2
   Evidence: PMID 14598172 Closed in the default model.

871. MAR06306
   citrulline [mitochondria] + lysine [cytosol] + H+ [inner mitochondria] => citrulline [cytosol] + H+ [mitochondria] + lysine [mitochondria]
   Genes: SLC25A2
   Evidence: PMID 14598172 Closed in the default model.

872. MAR06315
   citrulline [cytosol] + histidine [mitochondria] + H+ [inner mitochondria] => citrulline [mitochondria] + H+ [mitochondria] + histidine [cytosol]
   Genes: SLC25A2
   Evidence: PMID 14598172 Closed in the default model.

873. MAR06317
   citrulline [mitochondria] + ornithine [cytosol] + H+ [inner mitochondria] => citrulline [cytosol] + H+ [mitochondria] + ornithine [mitochondria]
   Genes: SLC25A15 or SLC25A2
   Evidence: PMID 14598172

874. MAR06318
   citrulline [cytosol] + H+ [cytosol] + ornithine [mitochondria] => citrulline [mitochondria] + H+ [mitochondria] + ornithine [cytosol]
   Genes: SLC25A15 or SLC25A2
   Evidence: PMID 14598172

875. MAR06327
   citrulline [mitochondria] + H+ [inner mitochondria] => citrulline [cytosol] + H+ [mitochondria]
   Genes: SLC25A15 or SLC25A2
   Evidence: PMID 14598172, 8132483

876. Citrulline Mitochondrial Transport via Proton Antiport, EC 3.2.1.14
   citrulline [mitochondria] <=> citrulline [cytosol]
   Genes: SLC25A15 or SLC25A2
   Evidence: PMID 14598172

877. Amino Acid-Polyamine-Organocation (Apc) Tcdb:2.A.3.8.15
   citrulline [cytosol] + ornithine [extracellular] => citrulline [extracellular] + ornithine [cytosol]
   Genes: SLC7A9
   Evidence: PMID 14770309, 14770310 Closed in the default model.

878. MAR05579
   lysine [cytosol] + ornithine [extracellular] <=> lysine [extracellular] + ornithine [cytosol]
   Genes: SLC7A6 or SLC7A5
   Evidence: PMID 14770309, 14770310

879. MAR05071
   lysine [extracellular] => lysine [cytosol]
   Genes: SLC7A2 or SLC38A4 or SLC7A1 or SLC7A3
   Evidence: PMID 17466261, 7718542, 10049700, 10072483, 10391915, 10574970, 11004451, 11311135, 11389679, 11557028, 11564694, 11742812, 11827462, 12117417, 12824232, 14574404, 14770310, 7690540, 9751058, 9759917, 12883891, 16288981, 1904693, 4424190, 6432599, 9868191, 15465786, 16082501 Closed in the default model.